One subsystem of AGORA2 Streptococcus sanguinis SK1, a genome-scale metabolic model of Streptococcus sanguinis SK1, version 2.01: 4 reactions and 2 genes.

reaction | equation | compartment | EC | gene rule | PMID
Coniferyl aldehyde:NADP oxidoreductase | Coniferaldehyde + H2O + NADP+ <-> Ferulate + 2 H+ + NADPH | cytosol | - | A0W71_RS03960 or hemA | -
Coniferyl aldehyde:NAD oxidoreductase | Coniferaldehyde + H2O + NAD+ <-> Ferulate + 2 H+ + NADH | cytosol | - | A0W71_RS03960 or hemA | -
sinapoyl aldehyde:NADP oxidoreductase | H2O + NADP+ + Sinapaldehyde <-> 2 H+ + NADPH + Sinapate | cytosol | - | hemA or A0W71_RS03960 | -
sinapoyl aldehyde:NAD oxidoreductase | H2O + NAD+ + Sinapaldehyde <-> 2 H+ + NADH + Sinapate | cytosol | - | hemA or A0W71_RS03960 | -

Subsystem: Phenylpropanoid biosynthesis